One subsystem of BiGGr 562_28729, a genome-scale metabolic model of Escherichia coli (genome 562.28729): 9 reactions and 9 genes.
The model file names no subsystems; reactions are grouped by the subsystem or pathway that their identifiers have in BiGG, VMH, KEGG or MetaCyc, so a group may be only a fragment of its pathway.

reaction | equation | compartment | EC | gene rule | PMID
cytidine kinase (GTP) | cytidine + GTP(4-) -> cytidine 5'-monophosphate(2-) + GDP(3-) + hydron | cytosol | - | BAIKNLFN_04312 | -
deoxyuridine phosphorylase | 2'-deoxyuridine + phosphate <-> 2-deoxy-alpha-D-ribose 1-phosphate(2-) + uracil | cytosol | - | BAIKNLFN_01442 or BAIKNLFN_01444 | -
purine-nucleoside phosphorylase (Deoxyadenosine) | 2'-deoxyadenosine + phosphate <-> 2-deoxy-alpha-D-ribose 1-phosphate(2-) + adenine | cytosol | - | BAIKNLFN_01444 | -
uridine kinase (ATP:Uridine) | ATP(4-) + uridine -> ADP(3-) + hydron + uridine 5'-monophosphate(2-) | cytosol | - | BAIKNLFN_04312 | -
Nucleoside triphosphate pyrophosphorylase (gtp) | GTP(4-) + H2O -> guanosine 5'-monophosphate(2-) + hydron + diphosphate(3-) | cytosol | - | BAIKNLFN_01558 or BAIKNLFN_05152 | -
ADPribose diphosphatase | ADP-D-ribose(2-) + H2O -> adenosine 5'-monophosphate(2-) + 2 hydron + D-ribofuranose 5-phosphate(2-) | cytosol | - | BAIKNLFN_00178 or BAIKNLFN_05446 | -
Nucleoside triphosphate pyrophosphorylase (itp) | H2O + ITP(4-) -> hydron + IMP(2-) + diphosphate(3-) | cytosol | - | BAIKNLFN_05360 | -
Nucleoside triphosphate pyrophosphorylase (xtp) | H2O + XTP(4-) -> hydron + diphosphate(3-) + 5'-xanthylate(2-) | cytosol | - | BAIKNLFN_05360 | -
pyridoxamine kinase | ATP(4-) + pyridoxaminium(1+) -> ADP(3-) + hydron + pyridoxamine 5'-phosphate(1-) | cytosol | - | BAIKNLFN_04751 | -

Subsystem: Nucleotide Metabolism